Andres (Talon-Jost/SynCom): succinate to plastoquinol oxidase
Organism: an organism or community that the file does not name
6 reactions and 3 genes.

reaction | equation | compartment | EC | gene rule | PMID
fumarate reductase | Fumarate + Menaquinol 8 => Succinate + Menaquinone 8 | cytosol | 1.3.5.1 | gnl_DSMZ_unitig_0_quiver_consensus_1882516_1882881 or gnl_DSMZ_unitig_0_quiver_consensus_1882894_1884657 or gnl_DSMZ_unitig_0_quiver_consensus_1884676_1885365 | -
fumarate reductase complex (i.e. FRD, involved in anaerobic respiration, repressed in aerobic respiration) | Succinate + Ubiquinone-8 => Fumarate + Ubiquinol-8 | cytosol | 1.3.5.1 | gnl_DSMZ_unitig_0_quiver_consensus_1882516_1882881 or gnl_DSMZ_unitig_0_quiver_consensus_1882894_1884657 or gnl_DSMZ_unitig_0_quiver_consensus_1884676_1885365 | -
fumarate reductase | Fumarate + 2-Demethylmenaquinol 8 => Succinate + 2-Demethylmenaquinone 8 | cytosol | 1.3.5.1 | gnl_DSMZ_unitig_0_quiver_consensus_1882516_1882881 or gnl_DSMZ_unitig_0_quiver_consensus_1882894_1884657 or gnl_DSMZ_unitig_0_quiver_consensus_1884676_1885365 | -
Succinic dehydrogenase | Succinate + Ubiquinone-6 => Fumarate + Ubiquinol-6 | cytosol | 1.3.5.1 | gnl_DSMZ_unitig_0_quiver_consensus_1882516_1882881 or gnl_DSMZ_unitig_0_quiver_consensus_1882894_1884657 or gnl_DSMZ_unitig_0_quiver_consensus_1884676_1885365 | -
succinate dehydrogenase (menaquinol 7:0 proton) | Fumarate [cytosol] + mql7 [extracellular space] <=> Succinate [cytosol] + Menaquinone 7 [extracellular space] | several | 1.3.5.1 | gnl_DSMZ_unitig_0_quiver_consensus_1882516_1882881 or gnl_DSMZ_unitig_0_quiver_consensus_1882894_1884657 or gnl_DSMZ_unitig_0_quiver_consensus_1884676_1885365 | -
succinate dehydrogenase (methylmenaquinol 7: 0proton) | Fumarate [cytosol] + methymenaquinol 7 [extracellular space] => Succinate [cytosol] + methylmenaquinone 7 [extracellular space] | several | 1.3.5.1 | gnl_DSMZ_unitig_0_quiver_consensus_1882516_1882881 or gnl_DSMZ_unitig_0_quiver_consensus_1882894_1884657 or gnl_DSMZ_unitig_0_quiver_consensus_1884676_1885365 | -

Genes: gnl_DSMZ_unitig_0_quiver_consensus_1882516_1882881, gnl_DSMZ_unitig_0_quiver_consensus_1882894_1884657, gnl_DSMZ_unitig_0_quiver_consensus_1884676_1885365